Vitamin B2 metabolism in Bacillus velezensis UCMB5036
Subsystem of AGORA2 Bacillus velezensis UCMB5036, a genome-scale metabolic model of Bacillus velezensis UCMB5036, version 2.01. It holds 11 reactions and 12 genes.

1. 3,4-Dihydroxy-2-butanone-4-phosphate synthase (DB4PS), EC 4.1.99.12
   D-ribulose 5-phosphate(2-) -> 3,4-dihydroxy-2-butanone 4-phosphate + Formate + proton  (cytosol)
   Genes: Bacillus_velezensis_UCMB5036__.RAST.CDS.2179 and Bacillus_velezensis_UCMB5036__.RAST.CDS.2179

2. riboflavin synthase (RBFSa), EC 2.5.1.9
   4-(1-D-Ribitylamino)-5-aminouracil + 3,4-dihydroxy-2-butanone 4-phosphate -> 6,7-Dimethyl-8-(1-D-ribityl)lumazine + 2 Water + hydrogenphosphate  (cytosol)
   Genes: Bacillus_velezensis_UCMB5036__.RAST.CDS.2178

3. riboflavin synthase (RBFSb), EC 2.5.1.9
   2 6,7-Dimethyl-8-(1-D-ribityl)lumazine -> 4-(1-D-Ribitylamino)-5-aminouracil + Riboflavin  (cytosol)
   Genes: Bacillus_velezensis_UCMB5036__.RAST.CDS.2180

4. Riboflavin Kinase (RBFK), EC 2.7.1.26
   ATP + Riboflavin -> ADP + FMN + proton  (cytosol)
   Genes: Bacillus_velezensis_UCMB5036__.RAST.CDS.1660 and Bacillus_velezensis_UCMB5036__.RAST.CDS.1660

5. FMN Adenylyltransferase (FMNAT), EC 2.7.7.2
   ATP + FMN + proton -> Flavin adenine dinucleotide oxidized + Diphosphate  (cytosol)
   Genes: Bacillus_velezensis_UCMB5036__.RAST.CDS.1660 and Bacillus_velezensis_UCMB5036__.RAST.CDS.1660

6. Ferroxidase (FERO), EC 1.16.3.1
   4 Fe2+ + 4 proton + O2 -> 4 Fe3+ + 2 Water  (cytosol)
   Genes: Bacillus_velezensis_UCMB5036__.RAST.CDS.2841 or Bacillus_velezensis_UCMB5036__.RAST.CDS.3070

7. GTP cyclohydrolase II (GTPCII), EC 3.5.4.25
   GTP + 3 Water -> 2,5-Diamino-6-hydroxy-4-(5-phosphoribosylamino)-pyrimidine + Formate + 2 proton + Diphosphate  (cytosol)
   Genes: Bacillus_velezensis_UCMB5036__.RAST.CDS.2179

8. diaminohydroxyphosphoribosylaminopyrimidine deaminase (DHPPDA), EC 3.5.4.26
   2,5-Diamino-6-hydroxy-4-(5-phosphoribosylamino)-pyrimidine + Water + proton -> 5-Amino-6-(5-phosphoribosylamino)uracil + Ammonium  (cytosol)
   Genes: Bacillus_velezensis_UCMB5036__.RAST.CDS.2181 and Bacillus_velezensis_UCMB5036__.RAST.CDS.2181

9. 5-amino-6-(5-phosphoribosylamino)uracil reductase (APRAUR), EC 1.1.1.193
   5-Amino-6-(5-phosphoribosylamino)uracil + proton + Nicotinamide adenine dinucleotide phosphate - reduced -> 5-Amino-6-(5-phosphoribitylamino)uracil + Nicotinamide adenine dinucleotide phosphate  (cytosol)
   Genes: Bacillus_velezensis_UCMB5036__.RAST.CDS.2181

10. GTP diphosphokinase (GTPDPK), EC 2.7.6.5
   ATP + GTP -> AMP + Guanosine 3-diphosphate 5-triphosphate + proton  (cytosol)
   Genes: Bacillus_velezensis_UCMB5036__.RAST.CDS.2545 or (Bacillus_velezensis_UCMB5036__.RAST.CDS.3655 or Bacillus_velezensis_UCMB5036__.RAST.CDS.1108)

11. 5-Nucleotidase (dTMP) (NTD5_a), EC 3.1.3.35, 3.1.3.5, 3.1.3.89
   Water + NMN -> hydrogenphosphate + N-Ribosylnicotinamide  (cytosol)
   Genes: Bacillus_velezensis_UCMB5036__.RAST.CDS.880 or Bacillus_velezensis_UCMB5036__.RAST.CDS.745